One subsystem of 2026098.4 (emmamglass/Gardnerella_Pangenome), a genome-scale metabolic model of Bifidobacteriaceae bacterium NR026: 5 reactions and 1 gene.
The model file names no subsystems; reactions are grouped by the subsystem or pathway that their identifiers have in BiGG, VMH, KEGG or MetaCyc, so a group may be only a fragment of its pathway.
Identifiers like gvg:HMPREF0421_20796 are KEGG genes, often of other species, which seem to stand in for this genome's matching genes.

- Inositol 4-phosphate + H2O → Phosphate + L-Inositol in the cytosol. 1D-myo-Inositol 4-phosphate phosphohydrolase (EC 3.1.3.25), encoded by gvg:HMPREF0421_20796.
- L-Inositol + ATP ⇌ ADP + H+ + Inositol 1-phosphate in the cytosol. ATP:myo-inositol 1-phosphotransferase (EC 2.7.1.64), no gene assigned.
- Inositol 1-phosphate + H2O → L-Inositol + Phosphate in the cytosol. 1D-myo-Inositol 1-phosphate phosphohydrolase (EC 3.1.3.25), encoded by gvg:HMPREF0421_20796.
- L-Inositol + CDP-diacylglycerol ⇌ 1-Phosphatidyl-myo-inositol + CMP + H+ in the cytosol. CDPdiacylglycerol:myo-inositol 3-phosphatidyltransferase (EC 2.7.8.11), no gene assigned.
- H2O + 1-Phosphatidyl-myo-inositol ⇌ H+ + Inositol 1-phosphate + 1,2-Diacyl-sn-glycerol in the cytosol. 1-Phosphatidyl-D-myo-inositol inositolphosphohydrolase (EC 3.1.4.3, 4.6.1.13), no gene assigned.

Subsystem: Inositol phosphate metabolism